KBase model GCF_000190575.1: Fatty acid biosynthesis
Organism: Phocaeicola salanitronis DSM 18170
30 reactions and 16 genes.
The model file names no subsystems; reactions are grouped by the subsystem or pathway that their identifiers have in BiGG, VMH, KEGG or MetaCyc, so a group may be only a fragment of its pathway.

1. biotin-carboxyl-carrier-protein:carbon-dioxide ligase (ADP-forming), EC 6.3.4.14
   ATP + H2CO3 + Holo-[carboxylase] ⇌ ADP + Phosphate + H+ + Carboxybiotin-carboxyl-carrier protein  (cytosol)
   Genes: BACSA_RS04100 and BACSA_RS04105
   KEGG R04385

2. Dodecanoyl-[acyl-carrier protein]:malonyl-CoA C-acyltransferase(decarboxylating, oxoacyl- and enoyl-reducing), EC 1.3.1.9, 2.3.1.86
   NADH + 2 H+ + (2E)-Dodecenoyl-[acp] → NAD + Dodecanoyl-ACP  (cytosol)
   Genes: BACSA_RS08265
   KEGG R04724

3. dodecanoyl-[acyl-carrier-protein]:malonyl-[acyl-carrier-protein] C-acyltransferase (decarboxylating), EC 2.3.1.179, 2.3.1.180, 2.3.1.41
   Dodecanoyl-ACP + Malonyl-acyl-carrierprotein- → CO2 + 3-oxotetradecanoyl-acp + ACP  (cytosol)
   Genes: (BACSA_RS11175 and BACSA_RS13685) or BACSA_RS16525
   KEGG R04726

4. (3R)-3-Hydroxytetradecanoyl-[acyl-carrier-protein]:NADP+ oxidoreductase, EC 1.1.1.100, 2.3.1.85, 2.3.1.86
   NADP + HMA ⇌ NADPH + 3-oxotetradecanoyl-acp  (cytosol)
   Genes: BACSA_RS17415 and BACSA_RS09650 and BACSA_RS14970 and BACSA_RS16550
   KEGG R04566

5. [Acyl-carrier-protein] acetyltransferase
   CoA + H+ + hexadecanoyl-acp ⇌ Palmitoyl-CoA + ACP  (cytosol)
   Genes: BACSA_RS15060

6. Malonyl-CoA:[acyl-carrier-protein] S-malonyltransferase, EC 2.3.1.39, 2.3.1.85, 2.3.1.86
   H+ + Malonyl-CoA + ACP ⇌ CoA + Malonyl-acyl-carrierprotein-  (cytosol)
   Genes: BACSA_RS15060
   KEGG R01626

7. butyryl-[acyl-carrier protein]:malonyl-[acyl-carrier-protein] C-acyltransferase (decarboxylating), EC 2.3.1.179, 2.3.1.180, 2.3.1.41
   Butyryl-ACP + Malonyl-acyl-carrierprotein- → CO2 + 3-Oxohexanoyl-[acp] + ACP  (cytosol)
   Genes: (BACSA_RS11175 and BACSA_RS13685) or BACSA_RS16525
   KEGG R04952

8. (3R)-3-Hydroxyhexanoyl-[acyl-carrier-protein]:NADP+ oxidoreductase, EC 1.1.1.100, 2.3.1.85, 2.3.1.86
   NADP + D-3-Hydroxyhexanoyl-[acp] ⇌ NADPH + 3-Oxohexanoyl-[acp]  (cytosol)
   Genes: BACSA_RS17415 and BACSA_RS09650 and BACSA_RS14970 and BACSA_RS16550
   KEGG R04953

9. acetyl-CoA:[acyl-carrier-protein] S-acetyltransferase, EC 2.3.1.179, 2.3.1.180, 2.3.1.38
   Acetyl-CoA + ACP ⇌ CoA + Acetyl-ACP  (cytosol)
   Genes: BACSA_RS11175 and BACSA_RS13685
   KEGG R01624

10. Acyl-[acyl-carrier-protein]:malonyl-[acyl-carrier-protein] C-acyltransferase (decarboxylating), EC 2.3.1.179, 2.3.1.180, 2.3.1.41
   Malonyl-acyl-carrierprotein- + Acetyl-ACP → CO2 + Acetoacetyl-ACP + ACP  (cytosol)
   Genes: (BACSA_RS11175 and BACSA_RS13685) or BACSA_RS16525
   KEGG R04355

11. (3R)-3-Hydroxybutanoyl-[acyl-carrier protein]:NADP+ oxidoreductase, EC 1.1.1.100, 2.3.1.85, 2.3.1.86
   NADP + (R)-3-Hydroxybutanoyl-[acyl-carrier protein] ⇌ NADPH + Acetoacetyl-ACP  (cytosol)
   Genes: BACSA_RS17415 and BACSA_RS09650 and BACSA_RS14970 and BACSA_RS16550
   KEGG R04533

12. fatty-acyl-ACP synthase (n-C14:0ACP), mitochondrial
   H2O + 2 NADP + CO2 + Myristoyl-ACP + ACP → 2 NADPH + 2 H+ + Dodecanoyl-ACP + Malonyl-acyl-carrierprotein-  (cytosol)

13. hexanoyl-[acyl-carrier protein]:malonyl-[acyl-carrier-protein] C-acyltransferase (decarboxylating), EC 2.3.1.179, 2.3.1.180, 2.3.1.41
   H+ + Hexanoyl-ACP + Malonyl-acyl-carrierprotein- → CO2 + 3-oxooctanoyl-acp + ACP  (cytosol)
   Genes: (BACSA_RS11175 and BACSA_RS13685) or BACSA_RS16525
   KEGG R04957

14. (3R)-3-Hydroxyoctanoyl-[acyl-carrier-protein]:NADP+ oxidoreductase, EC 1.1.1.100, 2.3.1.85, 2.3.1.86
   NADP + (R)-3-Hydroxyoctanoyl-[acyl-carrier protein] ⇌ NADPH + H+ + 3-oxooctanoyl-acp  (cytosol)
   Genes: BACSA_RS17415 and BACSA_RS09650 and BACSA_RS14970 and BACSA_RS16550
   KEGG R04536

15. Decanoyl-[acyl-carrier protein]:malonyl-[acyl-carrier-protein] C-acyltransferase (decarboxylating), EC 2.3.1.179, 2.3.1.180, 2.3.1.41
   Decanoyl-ACP + Malonyl-acyl-carrierprotein- → CO2 + 3-oxododecanoyl-acp + ACP  (cytosol)
   Genes: (BACSA_RS11175 and BACSA_RS13685) or BACSA_RS16525
   KEGG R04963

16. (3R)-3-Hydroxydodecanoyl-[acyl-carrier-protein]:NADP+ oxidoreductase, EC 1.1.1.100, 2.3.1.85, 2.3.1.86
   NADP + D-3-Hydroxydodecanoyl-[acp] ⇌ NADPH + 3-oxododecanoyl-acp  (cytosol)
   Genes: BACSA_RS14970 and BACSA_RS09650 and BACSA_RS17415 and BACSA_RS16550
   KEGG R04964

17. Tetradecanoyl-[acyl-carrier protein]:malonyl-[acyl-carrier-protein] C-acyltransferase (decarboxylating), EC 2.3.1.179, 2.3.1.180, 2.3.1.41
   Myristoyl-ACP + Malonyl-acyl-carrierprotein- → CO2 + 3-oxohexadecanoyl-acp + ACP  (cytosol)
   Genes: (BACSA_RS11175 and BACSA_RS13685) or BACSA_RS16525
   KEGG R04968

18. (3R)-3-Hydroxypalmitoyl-[acyl-carrier-protein]:NADP+ oxidoreductase, EC 1.1.1.100, 2.3.1.85, 2.3.1.86
   NADP + R-3-hydroxypalmitoyl-acyl-carrierprotein- ⇌ NADPH + 3-oxohexadecanoyl-acp  (cytosol)
   Genes: BACSA_RS17415 and BACSA_RS09650 and BACSA_RS14970 and BACSA_RS16550
   KEGG R04543

19. Octanoyl-[acyl-carrier protein]:malonyl-[acyl-carrier-protein] C-acyltransferase (decarboxylating), EC 2.3.1.179, 2.3.1.180, 2.3.1.41
   Octanoyl-ACP + Malonyl-acyl-carrierprotein- → CO2 + 3-oxodecanoyl-acp + ACP  (cytosol)
   Genes: (BACSA_RS11175 and BACSA_RS13685) or BACSA_RS16525
   KEGG R04960

20. (3R)-3-Hydroxydecanoyl-[acyl-carrier-protein]:NADP+ oxidoreductase, EC 1.1.1.100, 2.3.1.85, 2.3.1.86
   NADP + (R)-3-Hydroxydecanoyl-[acyl-carrier protein] ⇌ NADPH + H+ + 3-oxodecanoyl-acp  (cytosol)
   Genes: BACSA_RS14970 and BACSA_RS09650 and BACSA_RS17415 and BACSA_RS16550
   KEGG R04534

21. Decanoyl-[acyl-carrier protein]:malonyl-CoA C-acyltransferase(decarboxylating, oxoacyl- and enoyl-reducing), EC 1.3.1.9, 2.3.1.86
   NADH + 2 H+ + (2E)-Decenoyl-[acp] → NAD + Decanoyl-ACP  (cytosol)
   Genes: BACSA_RS08265
   KEGG R04961

22. Butyryl-[acyl-carrier protein]:malonyl-CoA C-acyltransferase(decarboxylating, oxoacyl- and enoyl-reducing), EC 1.3.1.9, 2.3.1.86
   NADH + 2 H+ + But-2-enoyl-[acyl-carrier protein] → NAD + Butyryl-ACP  (cytosol)
   Genes: BACSA_RS08265
   KEGG R04429

23. rxn07579, EC 1.3.1.-, 1.3.1.9
   NADH + H+ + (2E)-Octadecenoyl-[acp] ⇌ NAD + Stearoyl-[acyl-carrier protein]  (cytosol)
   Genes: BACSA_RS08265
   KEGG R07765

24. fatty-acid--CoA ligase (hexadecenoate), peroxisomal
   ATP + CoA + hexadecenoate → PPi + AMP + Hexadecenoyl-CoA  (cytosol)
   Genes: BACSA_RS09105 and BACSA_RS04735 and BACSA_RS10265 and BACSA_RS07745 and BACSA_RS00995

25. Octanoyl-[acyl-carrier protein]:malonyl-CoA C-acyltransferase(decarboxylating, oxoacyl- and enoyl-reducing), EC 1.3.1.9, 2.3.1.86
   NADH + H+ + (2E)-Octenoyl-[acp] → NAD + Octanoyl-ACP  (cytosol)
   Genes: BACSA_RS08265
   KEGG R04958

26. Palmitate:CoA ligase (AMP-forming), EC 6.2.1.3
   ATP + CoA + Palmitate → PPi + AMP + H+ + Palmitoyl-CoA  (cytosol)
   Genes: BACSA_RS09105 and BACSA_RS04735 and BACSA_RS10265 and BACSA_RS07745 and BACSA_RS00995
   KEGG R01280

27. Acetyl-CoA:carbon-dioxide ligase (ADP-forming), EC 6.4.1.2
   ATP + Acetyl-CoA + H2CO3 ⇌ ADP + Phosphate + H+ + Malonyl-CoA  (cytosol)
   Genes: BACSA_RS04100
   KEGG R00742

28. Hexadecanoyl-[acyl-carrier protein]:malonyl-CoA C-acyltransferase(decarboxylating, oxoacyl- and enoyl-reducing), EC 1.3.1.9, 2.3.1.86
   NADH + H+ + (2E)-Hexadecenoyl-[acp] → NAD + hexadecanoyl-acp  (cytosol)
   Genes: BACSA_RS08265
   KEGG R04969

29. Tetradecanoyl-[acyl-carrier protein]:malonyl-CoA C-acyltransferase(decarboxylating, oxoacyl- and enoyl-reducing), EC 1.3.1.9, 2.3.1.86
   NADH + 2 H+ + (2E)-Tetradecenoyl-[acp] → NAD + Myristoyl-ACP  (cytosol)
   Genes: BACSA_RS08265
   KEGG R04966

30. Hexanoyl-[acyl-carrier protein]:malonyl-CoA C-acyltransferase(decarboxylating, oxoacyl- and enoyl-reducing), EC 1.3.1.9, 2.3.1.86
   NADH + H+ + (2E)-Hexenoyl-[acp] → NAD + Hexanoyl-ACP  (cytosol)
   Genes: BACSA_RS08265
   KEGG R04955